Pantothenate and CoA biosynthesis in Lactobacillus iners
Subsystem of Lactobacillus iners LEAF 2062A-h1 (Tjmoutinho/Lactobacillus), a genome-scale metabolic model of Lactobacillus iners. It holds 9 reactions and 4 genes.
The model file names no subsystems; reactions are grouped by the subsystem or pathway that their identifiers have in BiGG, VMH, KEGG or MetaCyc, so a group may be only a fragment of its pathway.

- ATP + PAN ⇌ ADP + H+ + 4-phosphopantothenate in the cytosol. ATP:pantothenate 4'-phosphotransferase (EC 2.7.1.33), encoded by 879303_._3_._peg_._159 or 879303_._3_._peg_._159.
- CTP + L-Cysteine + 4-phosphopantothenate → PPi + CMP + 2 H+ + (R)-4'-Phosphopantothenoyl-L-cysteine in the cytosol. (R)-4'-Phosphopantothenate:L-cysteine ligase (EC 6.3.2.5), encoded by 879303_._3_._peg_._626.
- ATP + N-Pantothenoylcysteine ⇌ ADP + H+ + (R)-4'-Phosphopantothenoyl-L-cysteine in the cytosol. ATP:pantothenate 4'-phosphotransferase (EC 2.7.1.33), encoded by 879303_._3_._peg_._159.
- H+ + (R)-4'-Phosphopantothenoyl-L-cysteine → CO2 + Phosphopantetheine in the cytosol. N-[(R)-4'-Phosphopantothenoyl]-L-cysteine carboxy-lyase (EC 4.1.1.36), encoded by 879303_._3_._peg_._626 and 879303_._3_._peg_._626.
- ATP + Phosphopantetheine ⇌ PPi + Dephospho-CoA in the cytosol. ATP:pantetheine-4'-phosphate adenylyltransferase (EC 2.7.7.3), encoded by 879303_._3_._peg_._403.
- ATP + Dephospho-CoA → ADP + CoA + H+ in the cytosol. ATP:dephospho-CoA 3'-phosphotransferase (EC 2.7.1.24), encoded by 879303_._3_._peg_._1006.
- ATP + Pantetheine ⇌ ADP + H+ + Phosphopantetheine in the cytosol. ATP:pantothenate 4'-phosphotransferase (EC 2.7.1.33, 2.7.1.34), encoded by 879303_._3_._peg_._159.
- ATP + L-Cysteine + 4-phosphopantothenate → PPi + AMP + 2 H+ + (R)-4'-Phosphopantothenoyl-L-cysteine in the cytosol. (R)-4'-Phosphopantothenate:L-cysteine ligase (EC 6.3.2.5, 6.3.2.51), encoded by 879303_._3_._peg_._626.
- CoA + apo-ACP → Adenosine 3-5-bisphosphate + ACP in the cytosol. CoA:apo-[acyl-carrier-protein] pantetheinephosphotransferase (EC 2.7.8.-, 2.7.8.7), no gene assigned.

Genes: 879303_._3_._peg_._626, 879303_._3_._peg_._1006, 879303_._3_._peg_._403, 879303_._3_._peg_._159